One subsystem of Lactobacillus sakei strain J54 (Tjmoutinho/Lactobacillus), a genome-scale metabolic model of Latilactobacillus sakei: 5 reactions and 6 genes.
The model file names no subsystems; reactions are grouped by the subsystem or pathway that their identifiers have in BiGG, VMH, KEGG or MetaCyc, so a group may be only a fragment of its pathway.

1. Methylthioadenosine methylthioribohydrolase, EC 3.2.2.16, 3.2.2.9
   H2O + 5-Methylthioadenosine <=> Adenine + 5-Methylthio-D-ribose  (cytosol)
   Genes: 1599__SBML_DOTGSBML_DOT__peg_._828 and 1599__SBML_DOTGSBML_DOT__peg_._828

2. S-Adenosyl-L-homocysteine homocysteinylribohydrolase, EC 3.2.2.9
   H2O + S-Adenosyl-homocysteine <=> Adenine + S-Ribosylhomocysteine  (cytosol)
   Genes: 1599__SBML_DOTGSBML_DOT__peg_._828 and 1599__SBML_DOTGSBML_DOT__peg_._828

3. ATP:L-methionine S-adenosyltransferase, EC 2.5.1.6
   H2O + ATP + L-Methionine => Phosphate + PPi + S-Adenosyl-L-methionine + H+  (cytosol)
   Genes: 1599__SBML_DOTGSBML_DOT__peg_._488

4. 3-Mercaptolactate:NAD+ oxidoreductase, EC 1.1.1.27
   NAD + 3-Mercaptolactate <=> NADH + H+ + Mercaptopyruvate  (cytosol)
   Genes: 1599__SBML_DOTGSBML_DOT__peg_._1678 or 1599__SBML_DOTGSBML_DOT__peg_._462

5. S-Adenosyl-L-homocysteine hydrolase, EC 3.3.1.1
   H2O + S-Adenosyl-homocysteine <=> Homocysteine + Adenosine  (cytosol)
   Genes: 1599__SBML_DOTGSBML_DOT__peg_._176 or 1599__SBML_DOTGSBML_DOT__peg_._1929

Subsystem: Cysteine and methionine metabolism